Organism: Bos taurus
Category: Metabolic
Propagated by homology from PW039945

## Description
A triglyceride (TG, triacylglycerol, TAG, or triacylglyceride) is an ester derived from glycerol and three fatty acids. Triglycerides are the main constituents of body fat in humans and other animals, as well as vegetable fat. They are also present in the blood to enable the bidirectional transference of adipose fat and blood glucose from the liver, and are a major component of human skin oils. (Wikipedia) De novo biosynthesis of triglycerides is also known as the phosphatidic acid pathway, and it is mainly associated with the liver and adipose tissue. All membrane-localized enzymes are coloured dark green in the image. First, dihydroxyacetone phosphate (or glycerone phosphate) from glycolysis is used by the cytosolic enzyme glycerol-3-phosphate dehydrogenase [NAD(+)] to synthesize sn-glycerol 3-phosphate. Second, the mitochondrial outer membrane enzyme glycerol-3-phosphate acyltransferase esterifies an acyl-group to the sn-1 position of sn-glycerol 3-phosphate to form 1-acyl-sn-glycerol 3-phosphate (lysophosphatidic acid or LPA). The next three steps are localized to the endoplasmic reticulum membrane. The enzyme 1-acyl-sn-glycerol-3-phosphate acyltransferase converts LPA into phosphatidic acid (1,2-diacyl-sn-glycerol 3-phosphate) by esterifying an acyl-group to the sn-2 position of the glycerol backbone. Next, magnesium-dependent phosphatidate phosphatase catalyzes the conversion of phosphatidic acid into diacylglycerol. Last, the enzyme diacylglycerol O-acyltransferase synthesizes triacylglycerol from diacylglycerol and a fatty acyl-CoA.

## Reactions among these elements
1. Dihydroxyacetone phosphate + NADH => Glycerol 3-phosphate + NAD; catalyst: Glycerol-3-phosphate dehydrogenase [NAD(+)], cytoplasmic (GPD1)
2. Anteisopentacosanoyl-CoA + Glycerol 3-phosphate => Coenzyme A + LysoPA(a-25:0/0:0); catalyst: Glycerol-3-phosphate acyltransferase (GNPAT)
3. LysoPA(a-25:0/0:0) + Heneicosanoyl-CoA => Coenzyme A + PA(a-25:0/21:0); catalyst: 1-Acyl-sn-glycerol-3-phosphate acyltransferase
4. PA(a-25:0/21:0) + Water => DG(a-25:0/21:0/0:0) + Phosphate; catalyst: Phosphatidate phosphatase
5. DG(a-25:0/21:0/0:0) + Anteisoheneicosanoyl-CoA => TG(a-25:0/21:0/a-21:0) + Coenzyme A; catalyst: Diacylglycerol O-acyltransferase

## Proteins
Glycerol-3-phosphate dehydrogenase [NAD(+)], cytoplasmic (GPD1, Q5EA88)

## Metabolites
Anteisoheneicosanoyl-CoA; Anteisopentacosanoyl-CoA; Coenzyme A; DG(a-25:0/21:0/0:0); Dihydroxyacetone phosphate; Glycerol 3-phosphate; Heneicosanoyl-CoA; Hydrogen Ion; LysoPA(a-25:0/0:0); NAD; NADH; PA(a-25:0/21:0); Phosphate; TG(a-25:0/21:0/a-21:0); Water

Pathway: De Novo Triacylglycerol Biosynthesis TG(a-25:0/21:0/a-21:0) (PW164857)